Lysine degradation in an organism or community that the file does not name
Subsystem of Automatically generated model for Zebrafish-Brain-dko - Zebrafish-Brain-dko (SimonLammmm/ad-pd-retinoid), a genome-scale metabolic model of an organism or community that the file does not name. It holds 8 reactions.
The model file names no subsystems; reactions are grouped by the subsystem or pathway that their identifiers have in BiGG, VMH, KEGG or MetaCyc, so a group may be only a fragment of its pathway.

reaction | equation | compartment | EC | gene rule | PMID
Butanoyl-CoA:(acceptor) 2,3-oxidoreductase; [mitochondria] | NAD+ + Butanoyl-CoA ⇌ NADH + H+ + Crotonoyl-CoA | mitochondrial matrix | 1.3.8.1 | - | -
2-Oxoadipate:lipoamde 2-oxidoreductase(decarboxylating and acceptor-succinylating) [mitochondria] | 2-Oxoadipate C6H6O5 + Lipoamide-E → CO2 + S-Glutaryldihydrolipoamide | mitochondrial matrix | 1.2.4.2 | - | -
Glutaryl-CoA:dihydrolipoamide S-succinyltransferase [mitochondria] | CoA + S-Glutaryldihydrolipoamide ⇌ Glutaryl-CoA + Dihydrolipoamide-E | mitochondrial matrix | 2.3.1.61 | - | -
Glutaryl-CoA:(acceptor) 2,3-oxidoreductase (decarboxylating) [mitochondria] | FAD + Glutaryl-CoA → CO2 + Crotonoyl-CoA + FADH2 | mitochondrial matrix | 1.3.99.7 | - | -
N6-(L-1,3-Dicarboxypropyl)-L-lysine:NAD+ oxidoreductase; [mitochondria] | H2O + NAD+ + L Saccharopine C11H19N2O6 ⇌ NADH + L-Glutamate + H+ + L 2 Aminoadipate 6 semialdehyde C6H11NO3 | mitochondrial matrix | 1.5.1.9 | - | -
L-2-Aminoadipate-6-semialdehyde:NADP+ 6-oxidoreductase [mitochondria] | H2O + NADP+ + L 2 Aminoadipate 6 semialdehyde C6H11NO3 → NADPH + 2 H+ + L 2 Aminoadipate C6H10NO4 | mitochondrial matrix | 1.2.1.31 | - | -
UDPgalactose:procollagen-5-hydroxy-L-lysine D-galactosyltransferase [endoplasmic reticulum] | UDPgalactose + Pcollg5hlys c ⇌ UDP + Procollagen 5-(D-galactosyl)-L-lysine | endoplasmic reticulum lumen | 2.4.1.50 | - | -
UDPgalactose:procollagen-5-hydroxy-L-lysine D-galactosyltransferase [endoplasmic reticulum membrane] | UDPgalactose + Pcollg5hlys c ⇌ UDP + Procollagen 5-(D-galactosyl)-L-lysine | endoplasmic reticulum lumen | 2.4.1.50 | - | -